A KEGG organism pathway
Organism: Xanthomonas citri pv. citri NT17 (Prokaryotes > Bacteria > other Gammaproteobacteria > Xanthomonas)
Projected from a reference pathway through KEGG orthologs, so not all of it need apply to this organism.

Reactions
  Propenoyl-CoA <=> 3-Hydroxypropionyl-CoA. 3-Hydroxypropionyl-CoA <=> Propenoyl-CoA + H2O (R03045, EC 4.2.1.17). Catalysed by 3-hydroxyacyl-CoA dehydrogenase / enoyl-CoA hydratase / 3-hydroxybutyryl-CoA epimerase: J169_01458.
  3-Oxopropanoate => Acetyl-CoA. 3-Oxopropanoate + CoA + NAD+ <=> Acetyl-CoA + CO2 + NADH + H+ (R00705, EC 1.2.1.18, 1.2.1.27). Catalysed by malonate-semialdehyde dehydrogenase (acetylating) / methylmalonate-semialdehyde dehydrogenase: J169_01452.
  3-Oxopropanoate => Acetyl-CoA. 3-Oxopropanoate + CoA + NADP+ <=> Acetyl-CoA + CO2 + NADPH + H+ (R00706, EC 1.2.1.18). Catalysed by malonate-semialdehyde dehydrogenase (acetylating) / methylmalonate-semialdehyde dehydrogenase: J169_01452.
  3-Oxopropanoate <=> beta-Alanine. L-Alanine + 3-Oxopropanoate <=> Pyruvate + beta-Alanine (R00907, EC 2.6.1.18). Catalysed by beta-alanine--pyruvate transaminase: J169_02662.
  beta-Alanine => Pantothenate. ATP + (R)-Pantoate + beta-Alanine <=> AMP + Diphosphate + Pantothenate (R02473, EC 6.3.2.1). Catalysed by pantoate--beta-alanine ligase: J169_01940.
  L-Aspartate => beta-Alanine. L-Aspartate <=> beta-Alanine + CO2 (R00489, EC 4.1.1.11). Catalysed by aspartate 1-decarboxylase: J169_01941.
  3-Aminopropanal => beta-Alanine. 3-Aminopropanal + NAD+ + H2O <=> beta-Alanine + NADH + H+ (R00904, EC 1.2.1.3). Catalysed by aldehyde dehydrogenase (NAD+): J169_04417, J169_01005.
  4-Aminobutyraldehyde => 4-Aminobutanoate. 4-Aminobutyraldehyde + NAD+ + H2O <=> 4-Aminobutanoate + NADH + H+ (R02549, EC 1.2.1.3). Catalysed by aldehyde dehydrogenase (NAD+): J169_04417, J169_01005.

The pathway described above: beta-Alanine metabolism - Xanthomonas citri pv. citri NT17
KEGG pathway xcn00410
Class: Metabolism > Metabolism of other amino acids
